One subsystem of KBase model GCF_001444405.1, a genome-scale metabolic model of Pseudoalteromonas phenolica: 3 reactions and 2 genes.
The model file names no subsystems; reactions are grouped by the subsystem or pathway that their identifiers have in BiGG, VMH, KEGG or MetaCyc, so a group may be only a fragment of its pathway.

1. carbonate hydro-lyase (carbon-dioxide-forming), EC 4.2.1.1
   H+ + H2CO3 <-> H2O + CO2  (cytosol)
   Genes: PP2015_RS16035

2. nitric oxide, NAD(P)H2:oxygen oxidoreductase, EC 1.14.12.17
   NADH + 2 O2 + 2 NO <-> NAD + H+ + 2 Nitrate  (cytosol)
   Genes: PP2015_RS19860

3. nitric oxide, NADPH2:oxygen oxidoreductase, EC 1.14.12.17
   NADPH + 2 O2 + 2 NO <-> NADP + H+ + 2 Nitrate  (cytosol)
   Genes: PP2015_RS19860

Genes: PP2015_RS16035, PP2015_RS19860

Subsystem: Nitrogen metabolism